BiGGr 562_58444: Murein Biosynthesis
Organism: Escherichia coli (genome 562.58444)
15 reactions and 18 genes.
The model file names no subsystems; reactions are grouped by the subsystem or pathway that their identifiers have in BiGG, VMH, KEGG or MetaCyc, so a group may be only a fragment of its pathway.

- 2 undecaprenyldiphospho-N-acetyl-(N-acetylglucosaminyl)muramoyl-L-alanyl-D-gamma-glutamyl-meso-2,6-diaminopimeloyl-D-alanyl-D-alanine(4-) [cytosol] → Two linked disacharide pentapeptide murein units (uncrosslinked, middle of chain) [periplasm] + 2 hydron [cytosol] + 2 ditrans,polycis-undecaprenyl diphosphate(3-) [cytosol]. Murein polymerizing transglycosylase, encoded by (OFLCJFEN_03014 and OFLCJFEN_04056 and OFLCJFEN_00510) or (OFLCJFEN_00329 and OFLCJFEN_03014 and OFLCJFEN_04056) or (OFLCJFEN_01333 and OFLCJFEN_03014 and OFLCJFEN_04056) or (OFLCJFEN_03992 and OFLCJFEN_03014 and OFLCJFEN_04056).
- Two linked disacharide pentapeptide murein units (uncrosslinked, middle of chain) [periplasm] + undecaprenyldiphospho-N-acetyl-(N-acetylglucosaminyl)muramoyl-L-alanyl-D-gamma-glutamyl-meso-2,6-diaminopimeloyl-D-alanyl-D-alanine(4-) [cytosol] → Three linked disacharide pentapeptide murein units (uncrosslinked, middle of chain) [periplasm] + hydron [cytosol] + ditrans,polycis-undecaprenyl diphosphate(3-) [cytosol]. Murein polymerizing transglycosylase 2 (three linked units), encoded by (OFLCJFEN_03992 and OFLCJFEN_03014 and OFLCJFEN_04056) or (OFLCJFEN_03014 and OFLCJFEN_04056 and OFLCJFEN_00510) or (OFLCJFEN_00329 and OFLCJFEN_03014 and OFLCJFEN_04056) or (OFLCJFEN_01333 and OFLCJFEN_03014 and OFLCJFEN_04056).
- Three linked disacharide pentapeptide murein units (uncrosslinked, middle of chain) → Three disacharide linked murein units (pentapeptide crosslinked tetrapeptide (A2pm->D-ala) tetrapeptide corsslinked tetrapeptide (A2pm->D-ala)) (middle of chain) + 2 D-alanine in the periplasm. Murein crosslinking transpeptidase 1A:(A2pm->D-ala) (periplasm), encoded by (OFLCJFEN_03527 and OFLCJFEN_04061 and OFLCJFEN_00329) or (OFLCJFEN_03527 and OFLCJFEN_04061 and OFLCJFEN_03992).
- Three disacharide linked murein units (pentapeptide crosslinked tetrapeptide (A2pm->D-ala) tetrapeptide corsslinked tetrapeptide (A2pm->D-ala)) (middle of chain) + water → Three disacharide linked murein units (tetrapeptide crosslinked tetrapeptide (A2pm->D-ala) & tetrapeptide corsslinked tetrapeptide (A2pm->D-ala)) (middle of chain) + D-alanine in the periplasm. Murein D,D-carboxypeptidase (murein5px4px4p) (periplasm), encoded by OFLCJFEN_03530 or OFLCJFEN_00536 or OFLCJFEN_03325 or OFLCJFEN_01825 or OFLCJFEN_03765.
- Two linked disacharide pentapeptide murein units (uncrosslinked, middle of chain) → Two disacharide linked murein units, pentapeptide crosslinked tetrapeptide (A2pm->D-ala) (middle of chain) + D-alanine in the periplasm. Murein crosslinking transpeptidase 1A:(A2pm->D-ala) (periplasm), encoded by (OFLCJFEN_03527 and OFLCJFEN_04061 and OFLCJFEN_00329) or (OFLCJFEN_03527 and OFLCJFEN_04061 and OFLCJFEN_03992).
- Two disacharide linked murein units, pentapeptide crosslinked tetrapeptide (A2pm->D-ala) (middle of chain) + water → Two disacharide linked murein units, tetrapeptide corsslinked tetrapeptide (A2pm->D-ala) (middle of chain) + D-alanine in the periplasm. Murein D,D-carboxypeptidase (murein5px4p) (periplasm), encoded by OFLCJFEN_03530 or OFLCJFEN_00536 or OFLCJFEN_03325 or OFLCJFEN_01825 or OFLCJFEN_03765.
- Two disacharide linked murein units, pentapeptide crosslinked tetrapeptide (A2pm->D-ala) (middle of chain) + water → Two disacharide linked murein units, tripeptide crosslinked tetrapeptide (A2pm->D-ala) (middle of chain) + D-alanyl-D-alanine zwitterion in the periplasm. Murein L,D-carboxypeptidase (murein5px4p) (periplasm), encoded by OFLCJFEN_03135 or OFLCJFEN_01883 or OFLCJFEN_02971 or OFLCJFEN_02382 or OFLCJFEN_03344.
- Two linked disacharide pentapeptide murein units (uncrosslinked, middle of chain) → Two disacharide linked murein units, pentapeptide corsslinked tripeptide (A2pm->A2pm) (middle of chain) + D-alanyl-D-alanine zwitterion in the periplasm. Murein crosslinking transpeptidase 1B:(A2pm->A2pm) (periplasm), encoded by OFLCJFEN_02382 or OFLCJFEN_03135.
- Two disacharide linked murein units, pentapeptide corsslinked tripeptide (A2pm->A2pm) (middle of chain) + water → Two disacharide linked murein units, tripeptide crosslinked tripeptide (A2pm->A2pm) (middle of chain) + D-alanyl-D-alanine zwitterion in the periplasm. Murein L,D-carboxypeptidase (murein5px3p) (periplasm), encoded by OFLCJFEN_03135 or OFLCJFEN_01883 or OFLCJFEN_02971 or OFLCJFEN_02382 or OFLCJFEN_03344.
- Two linked disacharide pentapeptide murein units (uncrosslinked, middle of chain) + water → Two linked disacharide pentapeptide and tetrapeptide murein units (uncrosslinked, middle of chain) + D-alanine in the periplasm. Murein D,D-carboxypeptidase (murein5p5p) (periplasm), encoded by OFLCJFEN_03530 or OFLCJFEN_00536 or OFLCJFEN_03325 or OFLCJFEN_01825 or OFLCJFEN_03765.
- Two linked disacharide pentapeptide and tetrapeptide murein units (uncrosslinked, middle of chain) + water → Two linked disacharide tetrapeptide murein units (uncrosslinked, middle of chain) + D-alanine in the periplasm. Murein D,D-carboxypeptidase (murein5p4p) (periplasm), encoded by OFLCJFEN_03530 or OFLCJFEN_00536 or OFLCJFEN_03325 or OFLCJFEN_01825 or OFLCJFEN_03765.
- Two linked disacharide tetrapeptide murein units (uncrosslinked, middle of chain) + water → Two linked disacharide tetrapeptide and tripeptide murein units (uncrosslinked, middle of chain) + D-alanine in the periplasm. Murein L,D-carboxypeptidase (murein4p4p) (periplasm), encoded by OFLCJFEN_03135 or OFLCJFEN_01883 or OFLCJFEN_02971 or OFLCJFEN_02382 or OFLCJFEN_03344.
- Two linked disacharide tetrapeptide and tripeptide murein units (uncrosslinked, middle of chain) + water → Two linked disacharide tripeptide murein units (uncrosslinked, middle of chain) + D-alanine in the periplasm. Murein L,D-carboxypeptidase (murein4p3p) (periplasm), encoded by OFLCJFEN_02971 or OFLCJFEN_03344 or OFLCJFEN_01883 or OFLCJFEN_02382 or OFLCJFEN_03135.
- Two linked disacharide pentapeptide murein units (uncrosslinked, middle of chain) + water → Two linked disacharide pentapeptide and tripeptide murein units (uncrosslinked, middle of chain) + D-alanyl-D-alanine zwitterion in the periplasm. Murein L,D-carboxypeptidase (murein5p5p) (periplasm), encoded by OFLCJFEN_02971 or OFLCJFEN_02382 or OFLCJFEN_03344 or OFLCJFEN_03135 or OFLCJFEN_01883.
- Two linked disacharide pentapeptide and tripeptide murein units (uncrosslinked, middle of chain) + water → Two linked disacharide tetrapeptide and tripeptide murein units (uncrosslinked, middle of chain) + D-alanine in the periplasm. Murein D,D-carboxypeptidase (murein5p3p) (periplasm), encoded by OFLCJFEN_03530 or OFLCJFEN_00536 or OFLCJFEN_03325 or OFLCJFEN_01825 or OFLCJFEN_03765.

Genes: OFLCJFEN_03530, OFLCJFEN_00536, OFLCJFEN_03325, OFLCJFEN_01825, OFLCJFEN_03765, OFLCJFEN_03014, OFLCJFEN_04056, OFLCJFEN_00510, OFLCJFEN_00329, OFLCJFEN_01333, OFLCJFEN_03992, OFLCJFEN_03527, OFLCJFEN_04061, OFLCJFEN_02382, OFLCJFEN_03135, OFLCJFEN_02971, OFLCJFEN_03344, OFLCJFEN_01883